Fatty acid metabolism - Escherichia coli LF82
KEGG pathway elf01212
Organism: Escherichia coli LF82 (Prokaryotes > Bacteria > Enterobacteria > Escherichia)
Genes are placed on KEGG's reference pathway by orthology. The organism may not use every step.
Class: Pathway map

[Fatty acid biosynthesis, elongation (module M00083, complete in this genome)]
1) Acetyl-[acyl-carrier protein] + Malonyl-[acyl-carrier protein] => Acetoacetyl-[acp]. Acetyl-[acyl-carrier protein] + Malonyl-[acyl-carrier protein] <=> Acetoacetyl-[acp] + CO2 + Acyl-carrier protein (R04355, EC 2.3.1.179, 2.3.1.41). Catalysed by 3-oxoacyl-[acyl-carrier-protein] synthase I: fabB (LF82_0605); 3-oxoacyl-[acyl-carrier-protein] synthase II: fabF (LF82_0607).
2) Acetoacetyl-[acp] => (3R)-3-Hydroxybutanoyl-[acyl-carrier protein]. (3R)-3-Hydroxybutanoyl-[acyl-carrier protein] + NADP+ <=> Acetoacetyl-[acp] + NADPH + H+ (R04533, EC 1.1.1.100). Catalysed by 3-oxoacyl-[acyl-carrier protein] reductase: fabG (LF82_0608).
3) (3R)-3-Hydroxybutanoyl-[acyl-carrier protein] => But-2-enoyl-[acyl-carrier protein]. (3R)-3-Hydroxybutanoyl-[acyl-carrier protein] <=> But-2-enoyl-[acyl-carrier protein] + H2O (R04428, EC 4.2.1.59). Catalysed by 3-hydroxyacyl-[acyl-carrier protein] dehydratase / trans-2-decenoyl-[acyl-carrier protein] isomerase: fabA (LF82_0604); 3-hydroxyacyl-[acyl-carrier-protein] dehydratase: fabZ (LF82_0612).
4) But-2-enoyl-[acyl-carrier protein] => Butyryl-[acp]. Butyryl-[acp] + NAD+ <=> But-2-enoyl-[acyl-carrier protein] + NADH + H+ (R04429, EC 1.3.1.9). Catalysed by enoyl-[acyl-carrier protein] reductase I: fabi (LF82_0610). Alternatively: Butyryl-[acp] + NADP+ <=> But-2-enoyl-[acyl-carrier protein] + NADPH + H+ (R04430, EC 1.3.1.10). Catalysed by enoyl-[acyl-carrier protein] reductase I: fabi.
5) Butyryl-[acp] + Malonyl-[acyl-carrier protein] => 3-Oxohexanoyl-[acp]. Butyryl-[acp] + Malonyl-[acyl-carrier protein] <=> 3-Oxohexanoyl-[acp] + CO2 + Acyl-carrier protein (R04952, EC 2.3.1.179, 2.3.1.41). Catalysed by 3-oxoacyl-[acyl-carrier-protein] synthase I: fabB; 3-oxoacyl-[acyl-carrier-protein] synthase II: fabF.
6) 3-Oxohexanoyl-[acp] => (3R)-3-Hydroxyhexanoyl-[acyl-carrier protein]. (3R)-3-Hydroxyhexanoyl-[acyl-carrier protein] + NADP+ <=> 3-Oxohexanoyl-[acp] + NADPH + H+ (R04953, EC 1.1.1.100). Catalysed by 3-oxoacyl-[acyl-carrier protein] reductase: fabG.
7) (3R)-3-Hydroxyhexanoyl-[acyl-carrier protein] => trans-Hex-2-enoyl-[acp]. (3R)-3-Hydroxyhexanoyl-[acyl-carrier protein] <=> trans-Hex-2-enoyl-[acp] + H2O (R04954, EC 4.2.1.59). Catalysed by 3-hydroxyacyl-[acyl-carrier protein] dehydratase / trans-2-decenoyl-[acyl-carrier protein] isomerase: fabA; 3-hydroxyacyl-[acyl-carrier-protein] dehydratase: fabZ.
8) trans-Hex-2-enoyl-[acp] => Hexanoyl-[acp]. Hexanoyl-[acp] + NAD+ <=> trans-Hex-2-enoyl-[acp] + NADH + H+ (R04955, EC 1.3.1.9). Catalysed by enoyl-[acyl-carrier protein] reductase I: fabi. Alternatively: Hexanoyl-[acp] + NADP+ <=> trans-Hex-2-enoyl-[acp] + NADPH + H+ (R04956, EC 1.3.1.10). Catalysed by enoyl-[acyl-carrier protein] reductase I: fabi.
9) Hexanoyl-[acp] + Malonyl-[acyl-carrier protein] => 3-Oxooctanoyl-[acp]. Hexanoyl-[acp] + Malonyl-[acyl-carrier protein] <=> 3-Oxooctanoyl-[acp] + CO2 + Acyl-carrier protein (R04957, EC 2.3.1.179, 2.3.1.41). Catalysed by 3-oxoacyl-[acyl-carrier-protein] synthase I: fabB; 3-oxoacyl-[acyl-carrier-protein] synthase II: fabF.
10) 3-Oxooctanoyl-[acp] => (3R)-3-Hydroxyoctanoyl-[acyl-carrier protein]. (3R)-3-Hydroxyoctanoyl-[acyl-carrier protein] + NADP+ <=> 3-Oxooctanoyl-[acp] + NADPH + H+ (R04536, EC 1.1.1.100). Catalysed by 3-oxoacyl-[acyl-carrier protein] reductase: fabG.
11) (3R)-3-Hydroxyoctanoyl-[acyl-carrier protein] => trans-Oct-2-enoyl-[acp]. (3R)-3-Hydroxyoctanoyl-[acyl-carrier protein] <=> trans-Oct-2-enoyl-[acp] + H2O (R04537, EC 4.2.1.59). Catalysed by 3-hydroxyacyl-[acyl-carrier protein] dehydratase / trans-2-decenoyl-[acyl-carrier protein] isomerase: fabA; 3-hydroxyacyl-[acyl-carrier-protein] dehydratase: fabZ.
12) trans-Oct-2-enoyl-[acp] => Octanoyl-[acp]. Octanoyl-[acp] + NAD+ <=> trans-Oct-2-enoyl-[acp] + NADH + H+ (R04958, EC 1.3.1.9). Catalysed by enoyl-[acyl-carrier protein] reductase I: fabi. Alternatively: Octanoyl-[acp] + NADP+ <=> trans-Oct-2-enoyl-[acp] + NADPH + H+ (R04959, EC 1.3.1.10). Catalysed by enoyl-[acyl-carrier protein] reductase I: fabi.
13) Octanoyl-[acp] + Malonyl-[acyl-carrier protein] => 3-Oxodecanoyl-[acp]. Octanoyl-[acp] + Malonyl-[acyl-carrier protein] <=> 3-Oxodecanoyl-[acp] + CO2 + Acyl-carrier protein (R04960, EC 2.3.1.179, 2.3.1.41). Catalysed by 3-oxoacyl-[acyl-carrier-protein] synthase I: fabB; 3-oxoacyl-[acyl-carrier-protein] synthase II: fabF.
14) 3-Oxodecanoyl-[acp] => (3R)-3-Hydroxydecanoyl-[acyl-carrier protein]. (3R)-3-Hydroxydecanoyl-[acyl-carrier protein] + NADP+ <=> 3-Oxodecanoyl-[acp] + NADPH (R04534, EC 1.1.1.100). Catalysed by 3-oxoacyl-[acyl-carrier protein] reductase: fabG.
15) (3R)-3-Hydroxydecanoyl-[acyl-carrier protein] => trans-Dec-2-enoyl-[acp]. (3R)-3-Hydroxydecanoyl-[acyl-carrier protein] <=> trans-Dec-2-enoyl-[acp] + H2O (R04535, EC 4.2.1.59). Catalysed by 3-hydroxyacyl-[acyl-carrier protein] dehydratase / trans-2-decenoyl-[acyl-carrier protein] isomerase: fabA; 3-hydroxyacyl-[acyl-carrier-protein] dehydratase: fabZ.
16) trans-Dec-2-enoyl-[acp] => Decanoyl-[acp]. Decanoyl-[acp] + NAD+ <=> trans-Dec-2-enoyl-[acp] + NADH + H+ (R04961, EC 1.3.1.9). Catalysed by enoyl-[acyl-carrier protein] reductase I: fabi. Alternatively: Decanoyl-[acp] + NADP+ <=> trans-Dec-2-enoyl-[acp] + NADPH + H+ (R04962, EC 1.3.1.10). Catalysed by enoyl-[acyl-carrier protein] reductase I: fabi.
17) Decanoyl-[acp] + Malonyl-[acyl-carrier protein] => 3-Oxododecanoyl-[acp]. Decanoyl-[acp] + Malonyl-[acyl-carrier protein] <=> 3-Oxododecanoyl-[acp] + CO2 + Acyl-carrier protein (R04963, EC 2.3.1.179, 2.3.1.41). Catalysed by 3-oxoacyl-[acyl-carrier-protein] synthase I: fabB; 3-oxoacyl-[acyl-carrier-protein] synthase II: fabF.
18) 3-Oxododecanoyl-[acp] => (3R)-3-Hydroxydodecanoyl-[acyl-carrier protein]. (3R)-3-Hydroxydodecanoyl-[acyl-carrier protein] + NADP+ <=> 3-Oxododecanoyl-[acp] + NADPH + H+ (R04964, EC 1.1.1.100). Catalysed by 3-oxoacyl-[acyl-carrier protein] reductase: fabG.
19) (3R)-3-Hydroxydodecanoyl-[acyl-carrier protein] => trans-Dodec-2-enoyl-[acp]. (3R)-3-Hydroxydodecanoyl-[acyl-carrier protein] <=> trans-Dodec-2-enoyl-[acp] + H2O (R04965, EC 4.2.1.59). Catalysed by 3-hydroxyacyl-[acyl-carrier protein] dehydratase / trans-2-decenoyl-[acyl-carrier protein] isomerase: fabA; 3-hydroxyacyl-[acyl-carrier-protein] dehydratase: fabZ.
20) trans-Dodec-2-enoyl-[acp] => Dodecanoyl-[acyl-carrier protein]. Dodecanoyl-[acyl-carrier protein] + NAD+ <=> trans-Dodec-2-enoyl-[acp] + NADH + H+ (R04724, EC 1.3.1.9). Catalysed by enoyl-[acyl-carrier protein] reductase I: fabi. Alternatively: Dodecanoyl-[acyl-carrier protein] + NADP+ <=> trans-Dodec-2-enoyl-[acp] + NADPH + H+ (R04725, EC 1.3.1.10). Catalysed by enoyl-[acyl-carrier protein] reductase I: fabi.
21) Dodecanoyl-[acyl-carrier protein] + Malonyl-[acyl-carrier protein] => 3-Oxotetradecanoyl-[acp]. Dodecanoyl-[acyl-carrier protein] + Malonyl-[acyl-carrier protein] <=> 3-Oxotetradecanoyl-[acp] + CO2 + Acyl-carrier protein (R04726, EC 2.3.1.179, 2.3.1.41). Catalysed by 3-oxoacyl-[acyl-carrier-protein] synthase I: fabB; 3-oxoacyl-[acyl-carrier-protein] synthase II: fabF.
22) 3-Oxotetradecanoyl-[acp] => (3R)-3-Hydroxytetradecanoyl-[acyl-carrier protein]. (3R)-3-Hydroxytetradecanoyl-[acyl-carrier protein] + NADP+ <=> 3-Oxotetradecanoyl-[acp] + NADPH + H+ (R04566, EC 1.1.1.100). Catalysed by 3-oxoacyl-[acyl-carrier protein] reductase: fabG.
23) (3R)-3-Hydroxytetradecanoyl-[acyl-carrier protein] => trans-Tetradec-2-enoyl-[acp]. (3R)-3-Hydroxytetradecanoyl-[acyl-carrier protein] <=> trans-Tetradec-2-enoyl-[acp] + H2O (R04568, EC 4.2.1.59). Catalysed by 3-hydroxyacyl-[acyl-carrier protein] dehydratase / trans-2-decenoyl-[acyl-carrier protein] isomerase: fabA; 3-hydroxyacyl-[acyl-carrier-protein] dehydratase: fabZ.
24) trans-Tetradec-2-enoyl-[acp] => Tetradecanoyl-[acp]. Tetradecanoyl-[acp] + NAD+ <=> trans-Tetradec-2-enoyl-[acp] + NADH + H+ (R04966, EC 1.3.1.9). Catalysed by enoyl-[acyl-carrier protein] reductase I: fabi. Alternatively: Tetradecanoyl-[acp] + NADP+ <=> trans-Tetradec-2-enoyl-[acp] + NADPH + H+ (R04967, EC 1.3.1.10). Catalysed by enoyl-[acyl-carrier protein] reductase I: fabi.
25) Tetradecanoyl-[acp] + Malonyl-[acyl-carrier protein] => 3-Oxohexadecanoyl-[acp]. Tetradecanoyl-[acp] + Malonyl-[acyl-carrier protein] <=> 3-Oxohexadecanoyl-[acp] + CO2 + Acyl-carrier protein (R04968, EC 2.3.1.179, 2.3.1.41). Catalysed by 3-oxoacyl-[acyl-carrier-protein] synthase I: fabB; 3-oxoacyl-[acyl-carrier-protein] synthase II: fabF.
26) 3-Oxohexadecanoyl-[acp] => (3R)-3-Hydroxypalmitoyl-[acyl-carrier protein]. (3R)-3-Hydroxypalmitoyl-[acyl-carrier protein] + NADP+ <=> 3-Oxohexadecanoyl-[acp] + NADPH + H+ (R04543, EC 1.1.1.100). Catalysed by 3-oxoacyl-[acyl-carrier protein] reductase: fabG.
27) (3R)-3-Hydroxypalmitoyl-[acyl-carrier protein] => trans-Hexadec-2-enoyl-[acp]. (3R)-3-Hydroxypalmitoyl-[acyl-carrier protein] <=> trans-Hexadec-2-enoyl-[acp] + H2O (R04544, EC 4.2.1.59). Catalysed by 3-hydroxyacyl-[acyl-carrier protein] dehydratase / trans-2-decenoyl-[acyl-carrier protein] isomerase: fabA; 3-hydroxyacyl-[acyl-carrier-protein] dehydratase: fabZ.
28) trans-Hexadec-2-enoyl-[acp] => Hexadecanoyl-[acp]. Hexadecanoyl-[acp] + NAD+ <=> trans-Hexadec-2-enoyl-[acp] + NADH + H+ (R04969, EC 1.3.1.9). Catalysed by enoyl-[acyl-carrier protein] reductase I: fabi. Alternatively: Hexadecanoyl-[acp] + NADP+ <=> trans-Hexadec-2-enoyl-[acp] + NADPH + H+ (R04970, EC 1.3.1.10). Catalysed by enoyl-[acyl-carrier protein] reductase I: fabi.

[beta-Oxidation (module M00087, complete in this genome)]
1) Palmitoyl-CoA => trans-Hexadec-2-enoyl-CoA. Palmitoyl-CoA + FAD <=> trans-Hexadec-2-enoyl-CoA + FADH2 (R01279, EC 1.3.99.-). Catalysed by acyl-CoA dehydrogenase: fadE (LF82_0616).
2) trans-Hexadec-2-enoyl-CoA <=> (S)-3-Hydroxyhexadecanoyl-CoA. (S)-3-Hydroxyhexadecanoyl-CoA <=> trans-Hexadec-2-enoyl-CoA + H2O (R04738, EC 4.2.1.17). Catalysed by 3-hydroxyacyl-CoA dehydrogenase / enoyl-CoA hydratase / 3-hydroxybutyryl-CoA epimerase: fadJ (LF82_0619); 3-hydroxyacyl-CoA dehydrogenase / enoyl-CoA hydratase / 3-hydroxybutyryl-CoA epimerase / enoyl-CoA isomerase: fadB (LF82_0614).
3) (S)-3-Hydroxyhexadecanoyl-CoA <=> 3-Oxopalmitoyl-CoA. (S)-3-Hydroxyhexadecanoyl-CoA + NAD+ <=> 3-Oxopalmitoyl-CoA + NADH + H+ (R04737, EC 1.1.1.35). Catalysed by 3-hydroxyacyl-CoA dehydrogenase / enoyl-CoA hydratase / 3-hydroxybutyryl-CoA epimerase: fadJ; 3-hydroxyacyl-CoA dehydrogenase / enoyl-CoA hydratase / 3-hydroxybutyryl-CoA epimerase / enoyl-CoA isomerase: fadB.
4) 3-Oxopalmitoyl-CoA <=> Tetradecanoyl-CoA + Acetyl-CoA. Tetradecanoyl-CoA + Acetyl-CoA <=> CoA + 3-Oxopalmitoyl-CoA (R03991, EC 2.3.1.16). Catalysed by acetyl-CoA acyltransferase: fadA (LF82_0613), fadI (LF82_0618).
5) Tetradecanoyl-CoA => trans-Tetradec-2-enoyl-CoA. Tetradecanoyl-CoA + FAD <=> trans-Tetradec-2-enoyl-CoA + FADH2 (R03990, EC 1.3.99.-). Catalysed by acyl-CoA dehydrogenase: fadE.
6) trans-Tetradec-2-enoyl-CoA <=> (S)-3-Hydroxytetradecanoyl-CoA. (S)-3-Hydroxytetradecanoyl-CoA <=> trans-Tetradec-2-enoyl-CoA + H2O (R04740, EC 4.2.1.17). Catalysed by 3-hydroxyacyl-CoA dehydrogenase / enoyl-CoA hydratase / 3-hydroxybutyryl-CoA epimerase: fadJ; 3-hydroxyacyl-CoA dehydrogenase / enoyl-CoA hydratase / 3-hydroxybutyryl-CoA epimerase / enoyl-CoA isomerase: fadB.
7) (S)-3-Hydroxytetradecanoyl-CoA <=> 3-Oxotetradecanoyl-CoA. (S)-3-Hydroxytetradecanoyl-CoA + NAD+ <=> 3-Oxotetradecanoyl-CoA + NADH (R04739, EC 1.1.1.35). Catalysed by 3-hydroxyacyl-CoA dehydrogenase / enoyl-CoA hydratase / 3-hydroxybutyryl-CoA epimerase: fadJ; 3-hydroxyacyl-CoA dehydrogenase / enoyl-CoA hydratase / 3-hydroxybutyryl-CoA epimerase / enoyl-CoA isomerase: fadB.
8) 3-Oxotetradecanoyl-CoA <=> Lauroyl-CoA + Acetyl-CoA. Lauroyl-CoA + Acetyl-CoA <=> CoA + 3-Oxotetradecanoyl-CoA (R03858, EC 2.3.1.16). Catalysed by acetyl-CoA acyltransferase: fadA, fadI.
9) Lauroyl-CoA => 2-trans-Dodecenoyl-CoA. Lauroyl-CoA + FAD <=> 2-trans-Dodecenoyl-CoA + FADH2 (R03857, EC 1.3.99.-). Catalysed by acyl-CoA dehydrogenase: fadE.
10) 2-trans-Dodecenoyl-CoA <=> (S)-3-Hydroxydodecanoyl-CoA. (S)-3-Hydroxydodecanoyl-CoA <=> 2-trans-Dodecenoyl-CoA + H2O (R04170, EC 4.2.1.17). Catalysed by 3-hydroxyacyl-CoA dehydrogenase / enoyl-CoA hydratase / 3-hydroxybutyryl-CoA epimerase: fadJ; 3-hydroxyacyl-CoA dehydrogenase / enoyl-CoA hydratase / 3-hydroxybutyryl-CoA epimerase / enoyl-CoA isomerase: fadB.
11) (S)-3-Hydroxydodecanoyl-CoA <=> 3-Oxododecanoyl-CoA. (S)-3-Hydroxydodecanoyl-CoA + NAD+ <=> 3-Oxododecanoyl-CoA + NADH + H+ (R04741, EC 1.1.1.35). Catalysed by 3-hydroxyacyl-CoA dehydrogenase / enoyl-CoA hydratase / 3-hydroxybutyryl-CoA epimerase: fadJ; 3-hydroxyacyl-CoA dehydrogenase / enoyl-CoA hydratase / 3-hydroxybutyryl-CoA epimerase / enoyl-CoA isomerase: fadB.
12) 3-Oxododecanoyl-CoA <=> Decanoyl-CoA + Acetyl-CoA. Decanoyl-CoA + Acetyl-CoA <=> CoA + 3-Oxododecanoyl-CoA (R04742, EC 2.3.1.16). Catalysed by acetyl-CoA acyltransferase: fadA, fadI.
13) Decanoyl-CoA => trans-Dec-2-enoyl-CoA. Decanoyl-CoA + FAD <=> trans-Dec-2-enoyl-CoA + FADH2 (R04754, EC 1.3.99.-). Catalysed by acyl-CoA dehydrogenase: fadE.
14) trans-Dec-2-enoyl-CoA <=> (S)-Hydroxydecanoyl-CoA. (S)-Hydroxydecanoyl-CoA <=> trans-Dec-2-enoyl-CoA + H2O (R04744, EC 4.2.1.17). Catalysed by 3-hydroxyacyl-CoA dehydrogenase / enoyl-CoA hydratase / 3-hydroxybutyryl-CoA epimerase: fadJ; 3-hydroxyacyl-CoA dehydrogenase / enoyl-CoA hydratase / 3-hydroxybutyryl-CoA epimerase / enoyl-CoA isomerase: fadB.
15) (S)-Hydroxydecanoyl-CoA <=> 3-Oxodecanoyl-CoA. Reaction R04743. No gene is listed for this step.
16) 3-Oxodecanoyl-CoA <=> Octanoyl-CoA + Acetyl-CoA. Octanoyl-CoA + Acetyl-CoA <=> CoA + 3-Oxodecanoyl-CoA (R03778, EC 2.3.1.16). Catalysed by acetyl-CoA acyltransferase: fadA, fadI.
17) Octanoyl-CoA => trans-Oct-2-enoyl-CoA. Octanoyl-CoA + FAD <=> trans-Oct-2-enoyl-CoA + FADH2 (R03777, EC 1.3.99.-). Catalysed by acyl-CoA dehydrogenase: fadE.
18) trans-Oct-2-enoyl-CoA <=> (S)-3-Hydroxyoctanoyl-CoA. (S)-3-Hydroxyoctanoyl-CoA <=> trans-Oct-2-enoyl-CoA + H2O (R04746, EC 4.2.1.17). Catalysed by 3-hydroxyacyl-CoA dehydrogenase / enoyl-CoA hydratase / 3-hydroxybutyryl-CoA epimerase: fadJ; 3-hydroxyacyl-CoA dehydrogenase / enoyl-CoA hydratase / 3-hydroxybutyryl-CoA epimerase / enoyl-CoA isomerase: fadB.
19) (S)-3-Hydroxyoctanoyl-CoA <=> 3-Oxooctanoyl-CoA. (S)-3-Hydroxyoctanoyl-CoA + NAD+ <=> 3-Oxooctanoyl-CoA + NADH + H+ (R04745, EC 1.1.1.35). Catalysed by 3-hydroxyacyl-CoA dehydrogenase / enoyl-CoA hydratase / 3-hydroxybutyryl-CoA epimerase: fadJ; 3-hydroxyacyl-CoA dehydrogenase / enoyl-CoA hydratase / 3-hydroxybutyryl-CoA epimerase / enoyl-CoA isomerase: fadB.
20) 3-Oxooctanoyl-CoA <=> Hexanoyl-CoA + Acetyl-CoA. Hexanoyl-CoA + Acetyl-CoA <=> CoA + 3-Oxooctanoyl-CoA (R04747, EC 2.3.1.16). Catalysed by acetyl-CoA acyltransferase: fadA, fadI.
21) Hexanoyl-CoA => trans-Hex-2-enoyl-CoA. Hexanoyl-CoA + FAD <=> trans-Hex-2-enoyl-CoA + FADH2 (R04751, EC 1.3.99.-). Catalysed by acyl-CoA dehydrogenase: fadE.
22) trans-Hex-2-enoyl-CoA <=> (S)-Hydroxyhexanoyl-CoA. (S)-Hydroxyhexanoyl-CoA <=> trans-Hex-2-enoyl-CoA + H2O (R04749, EC 4.2.1.17). Catalysed by 3-hydroxyacyl-CoA dehydrogenase / enoyl-CoA hydratase / 3-hydroxybutyryl-CoA epimerase: fadJ; 3-hydroxyacyl-CoA dehydrogenase / enoyl-CoA hydratase / 3-hydroxybutyryl-CoA epimerase / enoyl-CoA isomerase: fadB.
23) (S)-Hydroxyhexanoyl-CoA <=> 3-Oxohexanoyl-CoA. (S)-Hydroxyhexanoyl-CoA + NAD+ <=> 3-Oxohexanoyl-CoA + NADH + H+ (R04748, EC 1.1.1.35). Catalysed by 3-hydroxyacyl-CoA dehydrogenase / enoyl-CoA hydratase / 3-hydroxybutyryl-CoA epimerase: fadJ; 3-hydroxyacyl-CoA dehydrogenase / enoyl-CoA hydratase / 3-hydroxybutyryl-CoA epimerase / enoyl-CoA isomerase: fadB.
24) 3-Oxohexanoyl-CoA <=> Butanoyl-CoA + Acetyl-CoA. Acetyl-CoA + Butanoyl-CoA <=> CoA + 3-Oxohexanoyl-CoA (R01177, EC 2.3.1.16, 2.3.1.9). Catalysed by acetyl-CoA C-acetyltransferase: atoB (LF82_0186), yqeF (LF82_3647); acetyl-CoA acyltransferase: fadA, fadI.
25) Butanoyl-CoA <=> Crotonoyl-CoA. Butanoyl-CoA + FAD <=> FADH2 + Crotonoyl-CoA (R01175, EC 1.3.99.-). Catalysed by acyl-CoA dehydrogenase: fadE.
26) Crotonoyl-CoA <=> (S)-3-Hydroxybutanoyl-CoA. (S)-3-Hydroxybutanoyl-CoA <=> Crotonoyl-CoA + H2O (R03026, EC 4.2.1.17). Catalysed by 3-hydroxyacyl-CoA dehydrogenase / enoyl-CoA hydratase / 3-hydroxybutyryl-CoA epimerase: fadJ; 3-hydroxyacyl-CoA dehydrogenase / enoyl-CoA hydratase / 3-hydroxybutyryl-CoA epimerase / enoyl-CoA isomerase: fadB.
27) (S)-3-Hydroxybutanoyl-CoA <=> Acetoacetyl-CoA. (S)-3-Hydroxybutanoyl-CoA + NAD+ <=> Acetoacetyl-CoA + NADH + H+ (R01975, EC 1.1.1.35). Catalysed by 3-hydroxyacyl-CoA dehydrogenase / enoyl-CoA hydratase / 3-hydroxybutyryl-CoA epimerase: fadJ; 3-hydroxyacyl-CoA dehydrogenase / enoyl-CoA hydratase / 3-hydroxybutyryl-CoA epimerase / enoyl-CoA isomerase: fadB.
28) Acetoacetyl-CoA <=> Acetyl-CoA. 2 Acetyl-CoA <=> CoA + Acetoacetyl-CoA (R00238, EC 2.3.1.16, 2.3.1.9). Catalysed by acetyl-CoA C-acetyltransferase: atoB, yqeF; acetyl-CoA acyltransferase: fadA, fadI.

[Fatty acid biosynthesis, initiation (module M00082, complete in this genome)]
1) Acetyl-CoA => Malonyl-CoA. ATP + Acetyl-CoA + HCO3- <=> ADP + Orthophosphate + Malonyl-CoA (R00742, EC 6.4.1.2). Catalysed by acetyl-CoA carboxylase, biotin carboxylase subunit: accC (LF82_0010); acetyl-CoA carboxylase carboxyl transferase subunit alpha: accA (LF82_0008); acetyl-CoA carboxylase carboxyl transferase subunit beta: accD (LF82_0011); acetyl-CoA carboxylase biotin carboxyl carrier protein: accB (LF82_0009).
2) Malonyl-CoA => Malonyl-[acyl-carrier protein]. Malonyl-CoA + Acyl-carrier protein <=> CoA + Malonyl-[acyl-carrier protein] (R01626, EC 2.3.1.39). Catalysed by [acyl-carrier-protein] S-malonyltransferase: fabD (LF82_0606).
3) From the substrate of step 1: Acetyl-CoA => Acetyl-[acyl-carrier protein]. Reaction R01624. No gene is listed for this step.
4) Acetyl-[acyl-carrier protein] + Malonyl-[acyl-carrier protein] => Acetoacetyl-[acp]. Reaction R04355 (fabB, fabF), as in step 1 of module M00083.
- Alternative to steps 3-4: Acetyl-CoA + Malonyl-[acyl-carrier protein] => Acetoacetyl-[acp]. Acetyl-CoA + Malonyl-[acyl-carrier protein] <=> Acetoacetyl-[acp] + CoA + CO2 (R10707, EC 2.3.1.180). Catalysed by 3-oxoacyl-[acyl-carrier-protein] synthase III: fabH (LF82_0609), LF82_202.

[Further reactions]
- Hexadecanoic acid => Palmitoyl-CoA. ATP + Hexadecanoic acid + CoA <=> AMP + Palmitoyl-CoA + Diphosphate (R01280, EC 6.2.1.3). Catalysed by long-chain-fatty-acid---CoA ligase: fadD (LF82_0615).
- Hexadecanoyl-[acp] => 3-Oxostearoyl-[acp]. Hexadecanoyl-[acp] + Malonyl-[acyl-carrier protein] <=> 3-Oxostearoyl-[acp] + Acyl-carrier protein + CO2 (R07762, EC 2.3.1.179, 2.3.1.41). Catalysed by 3-oxoacyl-[acyl-carrier-protein] synthase I: fabB; 3-oxoacyl-[acyl-carrier-protein] synthase II: fabF.
- 3-Oxostearoyl-[acp] => (3R)-3-Hydroxyoctadecanoyl-[acyl-carrier protein]. 3-Oxostearoyl-[acp] + NADPH + H+ <=> (3R)-3-Hydroxyoctadecanoyl-[acyl-carrier protein] + NADP+ (R07763, EC 1.1.1.100). Catalysed by 3-oxoacyl-[acyl-carrier protein] reductase: fabG.
- (3R)-3-Hydroxyoctadecanoyl-[acyl-carrier protein] => (2E)-Octadecenoyl-[acp]. (3R)-3-Hydroxyoctadecanoyl-[acyl-carrier protein] <=> (2E)-Octadecenoyl-[acp] + H2O (R07764, EC 2.3.1.-, 4.2.1.-). Catalysed by 3-hydroxyacyl-[acyl-carrier-protein] dehydratase: fabZ.
- (2E)-Octadecenoyl-[acp] => Octadecanoyl-[acyl-carrier protein]. (2E)-Octadecenoyl-[acp] + NADH + H+ <=> Octadecanoyl-[acyl-carrier protein] + NAD+ (R07765, EC 1.3.1.9). Catalysed by enoyl-[acyl-carrier protein] reductase I: fabi.

[Modules complete in this genome]
- beta-Oxidation, acyl-CoA synthesis (M00086)
- Fatty acid biosynthesis, initiation (M00082)
- Fatty acid biosynthesis, elongation (M00083)
- beta-Oxidation (M00087)
